Pathway: Alanine, aspartate and glutamate metabolism - Yersinia pseudotuberculosis PA3606
KEGG pathway ypf00250
Organism: Yersinia pseudotuberculosis PA3606 (Prokaryotes > Bacteria > Enterobacteria > Yersinia)
Derived from the reference map by orthology, which does not show that the pathway is active here.
Class: Metabolism > Amino acid metabolism

[GABA (gamma-Aminobutyrate) shunt (module M00027, partly present)]
Step 1: L-Glutamate => 4-Aminobutanoate. Reaction R00261. No gene is listed for this step.
Step 2: 4-Aminobutanoate <=> Succinate semialdehyde. 4-Aminobutanoate + 2-Oxoglutarate <=> Succinate semialdehyde + L-Glutamate (R01648, EC 2.6.1.19). Catalysed by 4-aminobutyrate aminotransferase: gabT (BZ19_2180).
Step 3: Succinate semialdehyde => Succinate. Succinate semialdehyde + NAD+ + H2O <=> Succinate + NADH + H+ (R00713, EC 1.2.1.16). Catalysed by succinate-semialdehyde dehydrogenase / glutarate-semialdehyde dehydrogenase: gabD (BZ19_729), BZ19_3004. Alternatively: Succinate semialdehyde + NADP+ + H2O <=> Succinate + NADPH + H+ (R00714, EC 1.2.1.16, 1.2.1.79). Catalysed by succinate-semialdehyde dehydrogenase / glutarate-semialdehyde dehydrogenase: gabD, BZ19_3004.

[Further reactions]
- L-Glutamate <=> Ammonia + 2-Oxoglutarate. L-Glutamate + NADP+ + H2O <=> 2-Oxoglutarate + Ammonia + NADPH + H+ (R00248, EC 1.4.1.13, 1.4.1.4). Catalysed by glutamate dehydrogenase (NADP+): BZ19_3301; glutamate synthase (NADPH) large chain: BZ19_2961; glutamate synthase (NADPH) small chain: BZ19_2962.
- L-Glutamine + 2-Oxoglutarate => L-Glutamate. 2 L-Glutamate + NADP+ <=> L-Glutamine + 2-Oxoglutarate + NADPH + H+ (R00114, EC 1.4.1.13). Catalysed by glutamate synthase (NADPH) large chain: BZ19_2961; glutamate synthase (NADPH) small chain: BZ19_2962.
- L-Glutamate => L-Glutamine. ATP + L-Glutamate + Ammonia <=> ADP + Orthophosphate + L-Glutamine (R00253, EC 6.3.1.2). Catalysed by glutamine synthetase: glnA (BZ19_3474).
- L-Glutamine => Ammonia + L-Glutamate. L-Glutamine + H2O <=> L-Glutamate + Ammonia (R00256, EC 3.5.1.2, 6.3.5.5). Catalysed by glutaminase: glsA (BZ19_2567), glsA (BZ19_1283); carbamoyl-phosphate synthase large subunit: carB (BZ19_4127); carbamoyl-phosphate synthase small subunit: carA (BZ19_4126).
- L-Glutamine => Carbamoyl phosphate. 2 ATP + L-Glutamine + HCO3- + H2O <=> 2 ADP + Orthophosphate + L-Glutamate + Carbamoyl phosphate (R00575, EC 6.3.5.5). Catalysed by carbamoyl-phosphate synthase large subunit: carB; carbamoyl-phosphate synthase small subunit: carA.
- 2-Oxoglutaramate => 2-Oxoglutarate. 2-Oxoglutaramate + H2O <=> 2-Oxoglutarate + Ammonia (R00269, EC 3.5.1.3). Catalysed by omega-amidase: BZ19_230.
- L-Glutamine => D-Glucosamine 6-phosphate. L-Glutamine + D-Fructose 6-phosphate <=> L-Glutamate + D-Glucosamine 6-phosphate (R00768, EC 2.6.1.16). Catalysed by glutamine---fructose-6-phosphate transaminase (isomerizing): glmS (BZ19_3434).
- L-Glutamine => 5-Phosphoribosylamine. 5-Phosphoribosylamine + Diphosphate + L-Glutamate <=> L-Glutamine + 5-Phospho-alpha-D-ribose 1-diphosphate + H2O (R01072, EC 2.4.2.14). Catalysed by amidophosphoribosyltransferase: purF (BZ19_1972).
- (S)-1-Pyrroline-5-carboxylate <=> L-Glutamate. (S)-1-Pyrroline-5-carboxylate + NAD+ + 2 H2O <=> L-Glutamate + NADH + H+ (R00707, EC 1.2.1.88). Catalysed by RHH-type transcriptional regulator, proline utilization regulon repressor / proline dehydrogenase / delta 1-pyrroline-5-carboxylate dehydrogenase: BZ19_1150.
- (S)-1-Pyrroline-5-carboxylate <=> L-Glutamate. (S)-1-Pyrroline-5-carboxylate + NADP+ + 2 H2O <=> L-Glutamate + NADPH + H+ (R00708, EC 1.2.1.88). Catalysed by RHH-type transcriptional regulator, proline utilization regulon repressor / proline dehydrogenase / delta 1-pyrroline-5-carboxylate dehydrogenase: BZ19_1150.
- L-Alanine <=> Pyruvate. L-Alanine + 2-Oxoglutarate <=> Pyruvate + L-Glutamate (R00258, EC 2.6.1.2). Catalysed by alanine-synthesizing transaminase: BZ19_1950.
- 2-Oxosuccinamate => Oxaloacetate. 2-Oxosuccinamate + H2O <=> Oxaloacetate + Ammonia (R00348, EC 3.5.1.3). Catalysed by omega-amidase: BZ19_230.
- L-Aspartate <=> Oxaloacetate. L-Aspartate + 2-Oxoglutarate <=> Oxaloacetate + L-Glutamate (R00355, EC 2.6.1.1). Catalysed by aspartate aminotransferase: aspC (BZ19_844).
- L-Aspartate => Oxaloacetate. L-Aspartate + H2O + Oxygen <=> Oxaloacetate + Ammonia + Hydrogen peroxide (R00357, EC 1.4.3.16). Catalysed by L-aspartate oxidase: nadB (BZ19_2266).
- L-Aspartate => L-Asparagine. ATP + L-Aspartate + Ammonia <=> AMP + Diphosphate + L-Asparagine (R00483, EC 6.3.1.1). Catalysed by aspartate--ammonia ligase: asnA (BZ19_3449).
- L-Asparagine => L-Aspartate. L-Asparagine + H2O <=> L-Aspartate + Ammonia (R00485, EC 3.5.1.1). Catalysed by L-asparaginase: BZ19_820, ansA (BZ19_1443).
- L-Aspartate => Fumarate. L-Aspartate <=> Fumarate + Ammonia (R00490, EC 4.3.1.1). Catalysed by aspartate ammonia-lyase: aspA (BZ19_3873).
- L-Aspartate <=> L-Asparagine. ATP + L-Aspartate + L-Glutamine + H2O <=> AMP + Diphosphate + L-Asparagine + L-Glutamate (R00578, EC 6.3.5.4). Catalysed by asparagine synthase (glutamine-hydrolysing): asnB (BZ19_504).
- L-Aspartate => N6-(1,2-Dicarboxyethyl)-AMP. GTP + IMP + L-Aspartate <=> GDP + Orthophosphate + N6-(1,2-Dicarboxyethyl)-AMP (R01135, EC 6.3.4.4). Catalysed by adenylosuccinate synthase: purA (BZ19_3905).
- N6-(1,2-Dicarboxyethyl)-AMP => Fumarate. N6-(1,2-Dicarboxyethyl)-AMP <=> Fumarate + AMP (R01083, EC 4.3.2.2). Catalysed by adenylosuccinate lyase: purB (BZ19_1801).
- L-Aspartate => N-Carbamoyl-L-aspartate. Carbamoyl phosphate + L-Aspartate <=> Orthophosphate + N-Carbamoyl-L-aspartate (R01397, EC 2.1.3.2). Catalysed by aspartate carbamoyltransferase catalytic subunit: pyrB (BZ19_2990); aspartate carbamoyltransferase regulatory subunit: pyrI (BZ19_2991).
- L-Aspartate => N-(L-Arginino)succinate. ATP + L-Citrulline + L-Aspartate <=> AMP + Diphosphate + N-(L-Arginino)succinate (R01954, EC 6.3.4.5). Catalysed by argininosuccinate synthase: argG (BZ19_1019).
- N-(L-Arginino)succinate => Fumarate. N-(L-Arginino)succinate <=> Fumarate + L-Arginine (R01086, EC 4.3.2.1). Catalysed by argininosuccinate lyase: argH (BZ19_3573).
